A KEGG organism pathway
Organism: Shigella flexneri 2002017 (serotype Fxv) (Prokaryotes > Bacteria > Enterobacteria > Shigella)
Genes are placed on KEGG's reference pathway by orthology. The organism may not use every step.

Reactions:
* D-Glucose 1-phosphate => dTDP-glucose. dTTP + D-Glucose 1-phosphate <=> Diphosphate + dTDP-glucose (R02328, EC 2.7.7.24). Catalysed by glucose-1-phosphate thymidylyltransferase: rfbA (SFxv_2338), rffH (SFxv_4209).
* dTDP-glucose => dTDP-4-oxo-6-deoxy-D-glucose. dTDP-glucose <=> dTDP-4-oxo-6-deoxy-D-glucose + H2O (R06513, EC 4.2.1.46). Catalysed by dTDP-glucose 4,6-dehydratase: rfbB (SFxv_2340), rffG (SFxv_4208).

This pathway is Acarbose and validamycin biosynthesis - Shigella flexneri 2002017 (serotype Fxv).
KEGG pathway sfe00525
Class: Metabolism > Biosynthesis of other secondary metabolites
